# Cardiolipin Biosynthesis CL(10:0/i-12:0/i-19:0/i-24:0) (SMP0180598, PW182290)

Organism: Homo sapiens
Category: Metabolite Pathway / Metabolic

## Description
Cardiolipin (CL) is an important component of the inner mitochondrial membrane where it constitutes about 20% of the total lipid composition. It is essential for the optimal function of numerous enzymes that are involved in mitochondrial energy metabolism (Wikipedia). Cardiolipin biosynthesis occurs mainly in the mitochondria, but there also exists an alternative synthesis route for CDP-diacylglycerol that takes place in the endoplasmic reticulum. This second route may supplement this pathway. All membrane-localized enzymes are coloured dark green in the image. First, dihydroxyacetone phosphate (or glycerone phosphate) from glycolysis is used by the cytosolic enzyme glycerol-3-phosphate dehydrogenase [NAD(+)] to synthesize sn-glycerol 3-phosphate. Second, the mitochondrial outer membrane enzyme glycerol-3-phosphate acyltransferase esterifies an acyl-group to the sn-1 position of sn-glycerol 3-phosphate to form 1-acyl-sn-glycerol 3-phosphate (lysophosphatidic acid or LPA). Third, the enzyme 1-acyl-sn-glycerol-3-phosphate acyltransferase converts LPA into phosphatidic acid (PA or 1,2-diacyl-sn-glycerol 3-phosphate) by esterifying an acyl-group to the sn-2 position of the glycerol backbone. PA is then transferred to the inner mitochondrial membrane to continue cardiolipin synthesis. Fourth, magnesium-dependent phosphatidate cytidylyltransferase catalyzes the conversion of PA into CDP-diacylglycerol. Fifth, CDP-diacylglycerol--glycerol-3-phosphate 3-phosphatidyltransferase synthesizes phosphatidylglycerophosphate (PGP). Sixth, phosphatidylglycerophosphatase and protein-tyrosine phosphatase dephosphorylates PGP to form phosphatidylglycerol (PG). Last, cardiolipin synthase catalyzes the synthesis of cardiolipin by transferring a phosphatidyl group from a second CDP-diacylglycerol to PG. It requires a divalent metal cation cofactor.

## Reactions among these elements
1. Dihydroxyacetone phosphate + NADH => Glycerol 3-phosphate + NAD; enzyme: Glycerol-3-phosphate dehydrogenase [NAD(+)], cytoplasmic (GPD1)
2. Decanoyl-CoA + Glycerol 3-phosphate => Coenzyme A + LysoPA(10:0/0:0); enzyme: Glycerol-3-phosphate acyltransferase (GPAM), glycerol-3-phosphate acyltransferase
3. LysoPA(10:0/0:0) + Isododecanoyl-CoA => Coenzyme A + PA(10:0/i-12:0); enzyme: 1-Acyl-sn-glycerol-3-phosphate acyltransferase epsilon

## Proteins
Glycerol-3-phosphate dehydrogenase [NAD(+)], cytoplasmic (GPD1, P21695); 1-Acyl-sn-glycerol-3-phosphate acyltransferase epsilon (AGPAT5, Q9NUQ2); Phosphatidate cytidylyltransferase 2 (CDS2, O95674); CDP-diacylglycerol--glycerol-3-phosphate 3-phosphatidyltransferase, mitochondrial (PGS1, Q32NB8); Phosphatidylglycerophosphatase and protein-tyrosine phosphatase 1 (PTPMT1, Q8WUK0); Cardiolipin synthase (CRLS1, Q9UJA2); Glycerol-3-phosphate acyltransferase

## Genes in the diagram
GPAM

## Metabolites
CDP-DG(i-19:0/i-24:0); Coenzyme A; Cytidine monophosphate; Cytidine triphosphate; Decanoyl-CoA; Dihydroxyacetone phosphate; Glycerol 3-phosphate; Hydrogen Ion; Isododecanoyl-CoA; LysoPA(10:0/0:0); NAD; NADH; PA(10:0/i-12:0); PG(16:0/16:0); Phosphate; Pyrophosphate; Water

## References
PMID 16678169, PMID 21173190, PMID 22409430, PMID 16460752, PMID 24549054, PMID 7772607, PMID 14702039, PMID 17974005